One subsystem of Path2Models BMID000000141956, a genome-scale metabolic model of Methylobacillus flagellatus (strain KT / ATCC 51484 / DSM 6875): 1 reaction and 1 gene.
The model assigns no subsystems; reactions are grouped by the KEGG pathway of their KEGG reaction, so a group may be only a fragment of its pathway. Arrows are two-way because the pipeline did not curate directions.

1. Penicillin hydrolase, EC 3.5.2.6
   H2O + penicillin <-> penicilloic acid  (intracellular)
   Genes: Mfla_2477

Subsystem: Penicillin and cephalosporin biosynthesis